One carbon pool by folate in Staphylococcus warneri
Subsystem of 1292.160 (emmamglass/Bacterial_Pathogens_GENRE_Database), a genome-scale metabolic model of Staphylococcus warneri. It holds 13 reactions and 11 genes.
The model file names no subsystems; reactions are grouped by the subsystem or pathway that their identifiers have in BiGG, VMH, KEGG or MetaCyc, so a group may be only a fragment of its pathway.
Identifiers like sdo:SD1155_09835 are KEGG genes, often of other species, which seem to stand in for this genome's matching genes.

reaction | equation | compartment | EC | gene rule | PMID
rxn32228_c: 5-Formyltetrahydrofolate Cyclo-Ligase | ATP + 5-Formyltetrahydrofolate -> ADP + Phosphate + 5-10-Methenyltetrahydrofolate | cytosol | 6.3.3.2 | sdo:SD1155_09835 or rum:CK1_06990 | -
rxn35246_c: Methenyltetrahydrofolate Cyclohydrolase | 10-Formyltetrahydrofolate + H+ <-> 5-10-Methenyltetrahydrofolate + H2O | cytosol | 3.5.4.9 | sdo:SD1155_07595 | -
rxn32777_c: Methylenetetrahydrofolate Dehydrogenase (Nadp+) | NADPH + 5-10-Methenyltetrahydrofolate <-> NADP + 5-10-Methylenetetrahydrofolate | cytosol | 1.5.1.5 | sdo:SD1155_07595 | -
rxn35343_c: N2-Formyl-N1-(5-phospho-D-ribosyl)glycinamide formyltransferase | 2 H+ + Tetrahydrofolate + N-Formyl-GAR <-> GAR + H2O + 5-10-Methenyltetrahydrofolate | cytosol | 2.1.2.2 | sdo:SD1155_07640 | -
rxn24149_c: RXN-6321 | H+ + 5-Formyltetrahydrofolate -> H2O + 5-10-Methenyltetrahydrofolate | cytosol | 2.1.2.10 | sdo:SD1155_09770 | -
rxn31923_c: Formate--Tetrahydrofolate Ligase | ATP + Formate + Tetrahydrofolate <-> ADP + Phosphate + 10-Formyltetrahydrofolate | cytosol | 6.3.4.3 | swa:A284_05120 or asac:ATHSA_0965 | -
rxn30128_c: 10-Formyltetrahydrofolate:L-methionyl-tRNA N-formyltransferase | 10-Formyltetrahydrofolate + L-Methionyl-tRNA <-> N-Formylmethionyl-tRNA + H+ + Tetrahydrofolate | cytosol | 2.1.2.9 | spas:STP1_2247 or tmr:Tmar_0918 or eat:EAT1b_2867 | -
rxn12649_c: 5,6,7,8-Tetrahydrofolate:Nadp+ Oxidoreductase | Folate + 2 NADPH + 2 H+ <-> 2 NADP + Tetrahydrofolate | cytosol | 1.5.1.3 | sdo:SD1155_09285 | -
rxn30104_c: 5,6,7,8-tetrahydrofolate:NADP+ oxidoreductase | NADP + Tetrahydrofolate <-> NADPH + H+ + Dihydrofolate | cytosol | 1.5.1.3 | sdo:SD1155_09285 | -
rxn01601_c: Dihydrofolate:NAD+ oxidoreductase | NAD + Dihydrofolate <-> NADH + H+ + Folate | cytosol | 1.5.1.3 | sdo:SD1155_09285 | -
rxn14120_c: 5,6,7,8-Tetrahydrofolate:NAD+ oxidoreductase | 2 NAD + Tetrahydrofolate <-> 2 NADH + 2 H+ + Folate | cytosol | 1.5.1.3 | sdo:SD1155_09285 | -
rxn01602_c: Dihydrofolate:NADP+ oxidoreductase | NADP + Dihydrofolate <-> NADPH + H+ + Folate | cytosol | 1.5.1.3 | sdo:SD1155_09285 | -
rxn32434_c: 5,6,7,8-Tetrahydrofolate:NAD+ oxidoreductase | NADH + H+ + Dihydrofolate <-> NAD + Tetrahydrofolate | cytosol | 1.5.1.3 | sdo:SD1155_09285 | -

Genes: sdo:SD1155_07595, swa:A284_05120, asac:ATHSA_0965, sdo:SD1155_07640, sdo:SD1155_09835, rum:CK1_06990, spas:STP1_2247, tmr:Tmar_0918, eat:EAT1b_2867, sdo:SD1155_09285, sdo:SD1155_09770